Terpenoid backbone biosynthesis in Enterococcus faecalis ATCC 29212
Subsystem of AGORA2 Enterococcus faecalis ATCC 29212, a genome-scale metabolic model of Enterococcus faecalis ATCC 29212, version 2.01. It holds 11 reactions and 12 genes.

reaction | equation | compartment | EC | gene rule | PMID
GGTT: geranylgeranyltranstransferase | 2-trans,6-trans,10-trans-geranylgeranyl diphosphate(3-) + Isopentenyl diphosphate -> all-trans-Pentaprenyl diphosphate + Diphosphate | cytosol | 2.5.1.81 | (BQ6123_RS13790 or BQ6123_RS04480) or BQ6123_RS13795 | -
PPTT: trans-pentaprenyltranstransferase | Isopentenyl diphosphate + all-trans-Pentaprenyl diphosphate -> all-trans-Hexaprenyl diphosphate + Diphosphate | cytosol | 2.5.1.90 | (BQ6123_RS13790 or BQ6123_RS04480) or BQ6123_RS13795 | -
HEXTT: trans-hexaprenyltranstransferase | all-trans-Hexaprenyl diphosphate + Isopentenyl diphosphate -> all-trans-Heptaprenyl diphosphate + Diphosphate | cytosol | 2.5.1.30 | (BQ6123_RS04480 or BQ6123_RS13790) and BQ6123_RS13795 | -
HETT: all-trans-Heptaprenyltransferase | all-trans-Heptaprenyl diphosphate + Isopentenyl diphosphate -> all-trans-Octaprenyl diphosphate + Diphosphate | cytosol | 2.5.1.90 | - | -
LCNGDMAT: dimethylallyl-diphosphate:leachianone-G 2-dimethylallyltransferase | Dimethylallyl diphosphate + Leachianone G <-> Diphosphate + Sophoraflavanone G | cytosol | - | BQ6123_RS04705 | -
MEPCT: 2-C-methyl-D-erythritol 4-phosphate cytidylyltransferase | 2-C-methyl-D-erythritol 4-phosphate + CTP + H+ -> 4-(cytidine 5-diphospho)-2-C-methyl-D-erythritol + Diphosphate | cytosol | 2.7.7.60 | BQ6123_RS04750 or WP_002378508.1 | -
CDPMEK: 4-(cytidine 5-diphospho)-2-C-methyl-D-erythritol kinase | 4-(cytidine 5-diphospho)-2-C-methyl-D-erythritol + ATP -> 2-phospho-4-(cytidine 5-diphospho)-2-C-methyl-D-erythritol + ADP + H+ | cytosol | 2.7.1.148 | BQ6123_RS11000 | -
MECDPS: 2-C-methyl-D-erythritol 2,4-cyclodiphosphate synthase | 2-phospho-4-(cytidine 5-diphospho)-2-C-methyl-D-erythritol -> 2-C-methyl-D-erythritol 2,4-cyclodiphosphate + CMP | cytosol | 4.6.1.12 | WP_002356052.1 or BQ6123_RS11050 | -
NGNDMAT: dimethylallyl-diphosphate:naringenin 8-dimethylallyltransferase | Dimethylallyl diphosphate + Naringenin <-> Flavaprenin + Diphosphate | cytosol | - | BQ6123_RS13820 or WP_075578799.1 | -
PCYSOR: S-prenyl-L-cysteine:oxygen oxidoreductase | H2O + O2 + Prenyl-L-cysteine -> L-cysteine + Hydrogen peroxide + Prenal | cytosol | - | WP_002357448.1 | -
PREN: prenyl transferase | Farnesyl diphosphate + 4 Isopentenyl diphosphate -> all-trans-Heptaprenyl diphosphate + 4 Diphosphate | cytosol | 2.5.1.30 | - | -